Transport, periplasmatic in Escherichia coli 88 1467 (part 1 of 6)
Subsystem of AGORA2 Escherichia coli 88 1467, a genome-scale metabolic model of Escherichia coli 88 1467, version 2.01. It holds 1140 reactions.

reaction | equation | compartment | EC | gene rule | PMID
15DAPtex: 1,5-Diaminopentane diffusion extracellular to periplasm | 1,5-Diaminopentane [extracellular space] <-> 1,5-Diaminopentane [periplasm] | several | - | - | -
CADVtpp: Lysine/Cadaverine antiporter, periplasmatic | 1,5-Diaminopentane [cytosol] + proton [periplasm] + L-lysine [periplasm] <-> 1,5-Diaminopentane [periplasm] + proton [cytosol] + L-lysine [cytosol] | several | - | - | -
LYSt2rpp: L-lysine reversible transport via proton symport, periplasmatic | proton [periplasm] + L-lysine [periplasm] <-> proton [cytosol] + L-lysine [cytosol] | several | - | - | -
LYSt3pp: L-lysine transport out via proton antiport (cytoplasm to extracellular), periplasmatic | proton [periplasm] + L-lysine [cytosol] -> proton [cytosol] + L-lysine [periplasm] | several | - | - | -
LYS_Ltex: L-lysine diffusion extracellular to periplasm | L-lysine [extracellular space] <-> L-lysine [periplasm] | several | - | - | -
15DAPtpp: 1,5-Diaminopentane (cadaverine) export, periplasmatic | 1,5-Diaminopentane [cytosol] -> 1,5-Diaminopentane [periplasm] | several | - | - | -
1HIBUPGLU_Stex: 1-hydroxy S-ibuprofen-glucuronide diffusion extracellular to periplasm | 1-hydroxy S-ibuprofen-glucuronide [extracellular space] <-> 1-hydroxy S-ibuprofen-glucuronide [periplasm] | several | - | - | -
1HIBUPGLU_St2pp: Glucuronate transport in via proton symport (in),1-hydroxy S-ibuprofen-glucuronide, periplasmatic | 1-hydroxy S-ibuprofen-glucuronide [periplasm] + proton [periplasm] -> 1-hydroxy S-ibuprofen-glucuronide [cytosol] + proton [cytosol] | several | - | - | -
1HIBUP_Stepp: beta-glucuronidase reaction product export,1-hydroxy S-ibuprofen, periplasmatic | 1-hydroxy S-ibuprofen [cytosol] -> 1-hydroxy S-ibuprofen [periplasm] | several | - | - | -
1HIBUP_Stex: 1-hydroxy S-ibuprofen diffusion extracellular to periplasm | 1-hydroxy S-ibuprofen [extracellular space] <-> 1-hydroxy S-ibuprofen [periplasm] | several | - | - | -
1HMDGLUCtex: 1-OH-midazolam-glucuronide diffusion extracellular to periplasm | 1-OH-midazolam-glucuronide [extracellular space] <-> 1-OH-midazolam-glucuronide [periplasm] | several | - | - | -
1HMDGLUCt2pp: Glucuronate transport in via proton symport 1-OH-midazolam-glucuronide, periplasmatic | 1-OH-midazolam-glucuronide [periplasm] + proton [periplasm] -> 1-OH-midazolam-glucuronide [cytosol] + proton [cytosol] | several | - | - | -
1OHMDZtepp: beta-glucuronidase reaction product export 1-OH-midazolam, periplasmatic | 1-OH-midazolam [cytosol] -> 1-OH-midazolam [periplasm] | several | - | - | -
1OHMDZtex: 1-OH-midazolam diffusion extracellular to periplasm | 1-OH-midazolam [extracellular space] <-> 1-OH-midazolam [periplasm] | several | - | - | -
2DDGLCNtex: 2-Dehydro-3-deoxy-D-gluconate diffusion extracellular to periplasm | 2-Dehydro-3-deoxy-D-gluconate [extracellular space] <-> 2-Dehydro-3-deoxy-D-gluconate [periplasm] | several | - | - | -
DDGLCNt2rpp: 2-dehydro-3-deoxy-D-gluconate transport via proton symport, reversible, periplasmatic | 2-Dehydro-3-deoxy-D-gluconate [periplasm] + proton [periplasm] <-> 2-Dehydro-3-deoxy-D-gluconate [cytosol] + proton [cytosol] | several | - | - | -
2DMMQ8tex: 2-Demethylmenaquinone 8 diffusion extracellular to periplasm | 2-Demethylmenaquinone 8 [extracellular space] <-> 2-Demethylmenaquinone 8 [periplasm] | several | - | - | -
2DMMQ8abcpp: 2-Demethylmenaquinone 8 uptake via ABC transporter, periplasmatic | 2-Demethylmenaquinone 8 [periplasm] + ATP [cytosol] + Water [cytosol] -> 2-Demethylmenaquinone 8 [cytosol] + ADP [cytosol] + proton [cytosol] + hydrogenphosphate [cytosol] | several | - | - | -
2HATVACIDGLUCtex: 2-hydroxy-atorvastatin-acyl-glucuronide diffusion extracellular to periplasm | 2-hydroxy-atorvastatin-acyl-glucuronide [extracellular space] <-> 2-hydroxy-atorvastatin-acyl-glucuronide [periplasm] | several | - | - | -
2HATVACIDGLUCt2pp: Glucuronate transport in via proton symport 2-hydroxy-atorvastatin-acyl-glucuronide, periplasmatic | 2-hydroxy-atorvastatin-acyl-glucuronide [periplasm] + proton [periplasm] -> 2-hydroxy-atorvastatin-acyl-glucuronide [cytosol] + proton [cytosol] | several | - | - | -
2HATVACIDtepp: beta-glucuronidase reaction product export 2-hydroxy-atorvastatin-acid / ortho-hydroxy-atorvastatin acid, periplasmatic | 2-hydroxy-atorvastatin-acid / ortho-hydroxy-atorvastatin acid [cytosol] -> 2-hydroxy-atorvastatin-acid / ortho-hydroxy-atorvastatin acid [periplasm] | several | - | - | -
2HATVACIDtex: 2-hydroxy-atorvastatin-acid / ortho-hydroxy-atorvastatin acid diffusion extracellular to periplasm | 2-hydroxy-atorvastatin-acid / ortho-hydroxy-atorvastatin acid [extracellular space] <-> 2-hydroxy-atorvastatin-acid / ortho-hydroxy-atorvastatin acid [periplasm] | several | - | - | -
2HATVLACGLUCtex: 2-hydroxy-atorvastatin-lactone-glucuronide diffusion extracellular to periplasm | 2-hydroxy-atorvastatin-lactone-glucuronide [extracellular space] <-> 2-hydroxy-atorvastatin-lactone-glucuronide [periplasm] | several | - | - | -
2HATVLACGLUCt2pp: Glucuronate transport in via proton symport 2-hydroxy-atorvastatin-lactone-glucuronide, periplasmatic | 2-hydroxy-atorvastatin-lactone-glucuronide [periplasm] + proton [periplasm] -> 2-hydroxy-atorvastatin-lactone-glucuronide [cytosol] + proton [cytosol] | several | - | - | -
2HATVLACtepp: beta-glucuronidase reaction product export 2-hydroxy-atorvastatin-lactone / ortho-hydroxy-atorvastatin lactone, periplasmatic | 2-hydroxy-atorvastatin-lactone / ortho-hydroxy-atorvastatin lactone [cytosol] -> 2-hydroxy-atorvastatin-lactone / ortho-hydroxy-atorvastatin lactone [periplasm] | several | - | - | -
2HATVLACtex: 2-hydroxy-atorvastatin-lactone / ortho-hydroxy-atorvastatin lactone diffusion extracellular to periplasm | 2-hydroxy-atorvastatin-lactone / ortho-hydroxy-atorvastatin lactone [extracellular space] <-> 2-hydroxy-atorvastatin-lactone / ortho-hydroxy-atorvastatin lactone [periplasm] | several | - | - | -
2HIBUPGLU_Stex: 2-hydroxy S-ibuprofen-glucuronide diffusion extracellular to periplasm | 2-hydroxy S-ibuprofen-glucuronide [extracellular space] <-> 2-hydroxy S-ibuprofen-glucuronide [periplasm] | several | - | - | -
2HIBUPGLU_St2pp: Glucuronate transport in via proton symport (in),2-hydroxy S-ibuprofen-glucuronide, periplasmatic | 2-hydroxy S-ibuprofen-glucuronide [periplasm] + proton [periplasm] -> 2-hydroxy S-ibuprofen-glucuronide [cytosol] + proton [cytosol] | several | - | - | -
2HIBUP_Stepp: beta-glucuronidase reaction product export,2-hydroxy-S-ibuprofen, periplasmatic | 2-hydroxy-S-ibuprofen [cytosol] -> 2-hydroxy-S-ibuprofen [periplasm] | several | - | - | -
2HIBUP_Stex: 2-hydroxy-S-ibuprofen diffusion extracellular to periplasm | 2-hydroxy-S-ibuprofen [extracellular space] <-> 2-hydroxy-S-ibuprofen [periplasm] | several | - | - | -
2OBUTtex: 2-Oxobutanoate diffusion extracellular to periplasm | 2-Oxobutanoate [extracellular space] <-> 2-Oxobutanoate [periplasm] | several | - | - | -
2OBUTt2rpp: 2-Oxobutanoate transport via proton symport, reversible, periplasmatic | 2-Oxobutanoate [periplasm] + proton [periplasm] <-> 2-Oxobutanoate [cytosol] + proton [cytosol] | several | - | - | -
2OH_CBZ_GLCtex: 2-Hydroxy Carbamazepine Glucuronide diffusion extracellular to periplasm | 2-Hydroxy Carbamazepine Glucuronide [extracellular space] <-> 2-Hydroxy Carbamazepine Glucuronide [periplasm] | several | - | - | -
2OH_CBZ_GLCt2pp: Glucuronate transport in via proton symport 2-Hydroxy Carbamazepine Glucuronide, periplasmatic | 2-Hydroxy Carbamazepine Glucuronide [periplasm] + proton [periplasm] -> 2-Hydroxy Carbamazepine Glucuronide [cytosol] + proton [cytosol] | several | - | - | -
2OH_CBZtepp: beta-glucuronidase reaction product export 2-Hydroxycarbamazepine, periplasmatic | 2-Hydroxycarbamazepine [cytosol] -> 2-Hydroxycarbamazepine [periplasm] | several | - | - | -
2OH_CBZtex: 2-Hydroxycarbamazepine diffusion extracellular to periplasm | 2-Hydroxycarbamazepine [extracellular space] <-> 2-Hydroxycarbamazepine [periplasm] | several | - | - | -
2OH_MTZ_GLCtex: 2-Hydroxymetronidazole Glucuronide diffusion extracellular to periplasm | 2-Hydroxymetronidazole Glucuronide [extracellular space] <-> 2-Hydroxymetronidazole Glucuronide [periplasm] | several | - | - | -
2OH_MTZ_GLCt2pp: Glucuronate transport in via proton symport 2-Hydroxymetronidazole Glucuronide, periplasmatic | 2-Hydroxymetronidazole Glucuronide [periplasm] + proton [periplasm] -> 2-Hydroxymetronidazole Glucuronide [cytosol] + proton [cytosol] | several | - | - | -
2OH_MTZtepp: beta-glucuronidase reaction product export 2-Hydroxymetronidazole, periplasmatic | 2-Hydroxymetronidazole [cytosol] -> 2-Hydroxymetronidazole [periplasm] | several | - | - | -
2OH_MTZtex: 2-Hydroxymetronidazole diffusion extracellular to periplasm | 2-Hydroxymetronidazole [extracellular space] <-> 2-Hydroxymetronidazole [periplasm] | several | - | - | -
34DHPHEtex: L-dopa diffusion extracellular to periplasm | L-dopa [extracellular space] <-> L-dopa [periplasm] | several | - | - | -
DOPA34DHPHEtpp: L-Dopa/Dopamine antiport, periplasmatic | L-dopa [periplasm] + Dopamine [cytosol] <-> L-dopa [cytosol] + Dopamine [periplasm] | several | - | - | -
DOPAtex: Dopamine diffusion extracellular to periplasm | Dopamine [extracellular space] <-> Dopamine [periplasm] | several | - | - | -
3HIBUPGLU_Stex: 3-hydroxy S-ibuprofen-glucuronide diffusion extracellular to periplasm | 3-hydroxy S-ibuprofen-glucuronide [extracellular space] <-> 3-hydroxy S-ibuprofen-glucuronide [periplasm] | several | - | - | -
3HIBUPGLU_St2pp: Glucuronate transport in via proton symport (in),3-hydroxy S-ibuprofen-glucuronide, periplasmatic | 3-hydroxy S-ibuprofen-glucuronide [periplasm] + proton [periplasm] -> 3-hydroxy S-ibuprofen-glucuronide [cytosol] + proton [cytosol] | several | - | - | -
3HIBUP_Stepp: beta-glucuronidase reaction product export,3-hydroxy S-ibuprofen, periplasmatic | 3-hydroxy S-ibuprofen [cytosol] -> 3-hydroxy S-ibuprofen [periplasm] | several | - | - | -
3HIBUP_Stex: 3-hydroxy S-ibuprofen diffusion extracellular to periplasm | 3-hydroxy S-ibuprofen [extracellular space] <-> 3-hydroxy S-ibuprofen [periplasm] | several | - | - | -
3MEACMPtepp: beta-glucuronidase reaction product export 3-methoxy-acetaminophen, periplasmatic | 3-methoxy-acetaminophen [cytosol] -> 3-methoxy-acetaminophen [periplasm] | several | - | - | -
3MEACMPtex: 3-methoxy-acetaminophen diffusion extracellular to periplasm | 3-methoxy-acetaminophen [extracellular space] <-> 3-methoxy-acetaminophen [periplasm] | several | - | - | -
3OH_CBZ_GLCtex: 3-Hydroxy Carbamazepine Glucuronide diffusion extracellular to periplasm | 3-Hydroxy Carbamazepine Glucuronide [extracellular space] <-> 3-Hydroxy Carbamazepine Glucuronide [periplasm] | several | - | - | -
3OH_CBZ_GLCt2pp: Glucuronate transport in via proton symport 3-Hydroxy Carbamazepine Glucuronide, periplasmatic | 3-Hydroxy Carbamazepine Glucuronide [periplasm] + proton [periplasm] -> 3-Hydroxy Carbamazepine Glucuronide [cytosol] + proton [cytosol] | several | - | - | -
3OH_CBZtepp: beta-glucuronidase reaction product export 3-Hydroxycarbamazepine, periplasmatic | 3-Hydroxycarbamazepine [cytosol] -> 3-Hydroxycarbamazepine [periplasm] | several | - | - | -
3OH_CBZtex: 3-Hydroxycarbamazepine diffusion extracellular to periplasm | 3-Hydroxycarbamazepine [extracellular space] <-> 3-Hydroxycarbamazepine [periplasm] | several | - | - | -
3OH_DLOR_GLCtex: 3-Hydroxydesloratadine Glucuronide diffusion extracellular to periplasm | 3-Hydroxydesloratadine Glucuronide [extracellular space] <-> 3-Hydroxydesloratadine Glucuronide [periplasm] | several | - | - | -
3OH_DLOR_GLCt2pp: Glucuronate transport in via proton symport 3-Hydroxydesloratadine Glucuronide, periplasmatic | 3-Hydroxydesloratadine Glucuronide [periplasm] + proton [periplasm] -> 3-Hydroxydesloratadine Glucuronide [cytosol] + proton [cytosol] | several | - | - | -
3OH_DLORtepp: beta-glucuronidase reaction product export 3-Hydroxydesloratadine, periplasmatic | 3-Hydroxydesloratadine [cytosol] -> 3-Hydroxydesloratadine [periplasm] | several | - | - | -
3OH_DLORtex: 3-Hydroxydesloratadine diffusion extracellular to periplasm | 3-Hydroxydesloratadine [extracellular space] <-> 3-Hydroxydesloratadine [periplasm] | several | - | - | -
3OH_MDEA_GLCtex: 3-Hydroxy N-Desethylamiodarone Glucuronide (3-Hydroxy_MDEA_Glc) (M15) diffusion extracellular to periplasm | 3-Hydroxy N-Desethylamiodarone Glucuronide (3-Hydroxy_MDEA_Glc) (M15) [extracellular space] <-> 3-Hydroxy N-Desethylamiodarone Glucuronide (3-Hydroxy_MDEA_Glc) (M15) [periplasm] | several | - | - | -
3OH_MDEA_GLCt2pp: Glucuronate transport in via proton symport 3-Hydroxy N-Desethylamiodarone Glucuronide (3-Hydroxy_MDEA_Glc) (M15), periplasmatic | 3-Hydroxy N-Desethylamiodarone Glucuronide (3-Hydroxy_MDEA_Glc) (M15) [periplasm] + proton [periplasm] -> 3-Hydroxy N-Desethylamiodarone Glucuronide (3-Hydroxy_MDEA_Glc) (M15) [cytosol] + proton [cytosol] | several | - | - | -
3OH_MDEAtepp: beta-glucuronidase reaction product export 3-Hydroxy N-Desethylamiodarone (3-Hydroxy_MDEA) (M8), periplasmatic | 3-Hydroxy N-Desethylamiodarone (3-Hydroxy_MDEA) (M8) [cytosol] -> 3-Hydroxy N-Desethylamiodarone (3-Hydroxy_MDEA) (M8) [periplasm] | several | - | - | -
3OH_MDEAtex: 3-Hydroxy N-Desethylamiodarone (3-Hydroxy_MDEA) (M8) diffusion extracellular to periplasm | 3-Hydroxy N-Desethylamiodarone (3-Hydroxy_MDEA) (M8) [extracellular space] <-> 3-Hydroxy N-Desethylamiodarone (3-Hydroxy_MDEA) (M8) [periplasm] | several | - | - | -
3OH_MXN_GLCtex: 3-Hydroxymorphinan O-Glucuronide diffusion extracellular to periplasm | 3-Hydroxymorphinan O-Glucuronide [extracellular space] <-> 3-Hydroxymorphinan O-Glucuronide [periplasm] | several | - | - | -
3OH_MXN_GLCt2pp: Glucuronate transport in via proton symport 3-Hydroxymorphinan O-Glucuronide, periplasmatic | 3-Hydroxymorphinan O-Glucuronide [periplasm] + proton [periplasm] -> 3-Hydroxymorphinan O-Glucuronide [cytosol] + proton [cytosol] | several | - | - | -
3OH_MXNtepp: beta-glucuronidase reaction product export 3-Hydroxymorphinan, periplasmatic | 3-Hydroxymorphinan [cytosol] -> 3-Hydroxymorphinan [periplasm] | several | - | - | -
3OH_MXNtex: 3-Hydroxymorphinan diffusion extracellular to periplasm | 3-Hydroxymorphinan [extracellular space] <-> 3-Hydroxymorphinan [periplasm] | several | - | - | -
4ABUTtex: 4-Aminobutanoate diffusion extracellular to periplasm | 4-Aminobutanoate [extracellular space] <-> 4-Aminobutanoate [periplasm] | several | - | - | -
ABUTt2pp: 4-aminobutyrate reversible transport in via proton symport, irreversible, periplasmatic | 4-Aminobutanoate [periplasm] + proton [periplasm] -> 4-Aminobutanoate [cytosol] + proton [cytosol] | several | - | - | -
GLUABUTt7pp: 4-aminobutyrate/glutamate antiport, periplasmatic | 4-Aminobutanoate [cytosol] + L-glutamate [periplasm] <-> 4-Aminobutanoate [periplasm] + L-glutamate [cytosol] | several | - | - | -
4ABZtex: 4-Aminobenzoate diffusion extracellular to periplasm | 4-Aminobenzoate [extracellular space] <-> 4-Aminobenzoate [periplasm] | several | - | - | -
4ABZt2pp: 4-aminobenzoic acid transport via proton symport, periplasmatic | 4-Aminobenzoate [periplasm] + proton [periplasm] -> 4-Aminobenzoate [cytosol] + proton [cytosol] | several | - | - | -
4DH_TPNO_1GLCtex: 4-Dehydroxytempol 1-O-Glucuronide diffusion extracellular to periplasm | 4-Dehydroxytempol 1-O-Glucuronide [extracellular space] <-> 4-Dehydroxytempol 1-O-Glucuronide [periplasm] | several | - | - | -
4DH_TPNO_1GLCt2pp: Glucuronate transport in via proton symport 4-Dehydroxytempol 1-O-Glucuronide, periplasmatic | 4-Dehydroxytempol 1-O-Glucuronide [periplasm] + proton [periplasm] -> 4-Dehydroxytempol 1-O-Glucuronide [cytosol] + proton [cytosol] | several | - | - | -
4DH_TPNOtepp: beta-glucuronidase reaction product export 4-Dehydroxytempol, periplasmatic | 4-Dehydroxytempol [cytosol] -> 4-Dehydroxytempol [periplasm] | several | - | - | -
4DH_TPNOtex: 4-Dehydroxytempol diffusion extracellular to periplasm | 4-Dehydroxytempol [extracellular space] <-> 4-Dehydroxytempol [periplasm] | several | - | - | -
4HMDGLUCtex: 4-OH-midazolam-glucuronide diffusion extracellular to periplasm | 4-OH-midazolam-glucuronide [extracellular space] <-> 4-OH-midazolam-glucuronide [periplasm] | several | - | - | -
4HMDGLUCt2pp: Glucuronate transport in via proton symport 4-OH-midazolam-glucuronide, periplasmatic | 4-OH-midazolam-glucuronide [periplasm] + proton [periplasm] -> 4-OH-midazolam-glucuronide [cytosol] + proton [cytosol] | several | - | - | -
4OHMDZtepp: beta-glucuronidase reaction product export 4-OH-midazolam, periplasmatic | 4-OH-midazolam [cytosol] -> 4-OH-midazolam [periplasm] | several | - | - | -
4OHMDZtex: 4-OH-midazolam diffusion extracellular to periplasm | 4-OH-midazolam [extracellular space] <-> 4-OH-midazolam [periplasm] | several | - | - | -
4OH_DCF_GLCtex: 4-Hydroxydiclofenac Glucuronide diffusion extracellular to periplasm | 4-Hydroxydiclofenac Glucuronide [extracellular space] <-> 4-Hydroxydiclofenac Glucuronide [periplasm] | several | - | - | -
4OH_DCF_GLCt2pp: Glucuronate transport in via proton symport 4-Hydroxydiclofenac Glucuronide, periplasmatic | 4-Hydroxydiclofenac Glucuronide [periplasm] + proton [periplasm] -> 4-Hydroxydiclofenac Glucuronide [cytosol] + proton [cytosol] | several | - | - | -
4OH_DCFtepp: beta-glucuronidase reaction product export 4-Hydroxydiclofenac, periplasmatic | 4-Hydroxydiclofenac [cytosol] -> 4-Hydroxydiclofenac [periplasm] | several | - | - | -
4OH_DCFtex: 4-Hydroxydiclofenac diffusion extracellular to periplasm | 4-Hydroxydiclofenac [extracellular space] <-> 4-Hydroxydiclofenac [periplasm] | several | - | - | -
4OH_KP_GLCtex: 4-Hydroxybenzyl Ketoprofen Glucuronide diffusion extracellular to periplasm | 4-Hydroxybenzyl Ketoprofen Glucuronide [extracellular space] <-> 4-Hydroxybenzyl Ketoprofen Glucuronide [periplasm] | several | - | - | -
4OH_KP_GLCt2pp: Glucuronate transport in via proton symport 4-Hydroxybenzyl Ketoprofen Glucuronide, periplasmatic | 4-Hydroxybenzyl Ketoprofen Glucuronide [periplasm] + proton [periplasm] -> 4-Hydroxybenzyl Ketoprofen Glucuronide [cytosol] + proton [cytosol] | several | - | - | -
4OH_KPtepp: beta-glucuronidase reaction product export 4-Hydroxybenzyl Ketoprofen, periplasmatic | 4-Hydroxybenzyl Ketoprofen [cytosol] -> 4-Hydroxybenzyl Ketoprofen [periplasm] | several | - | - | -
4OH_KPtex: 4-Hydroxybenzyl Ketoprofen diffusion extracellular to periplasm | 4-Hydroxybenzyl Ketoprofen [extracellular space] <-> 4-Hydroxybenzyl Ketoprofen [periplasm] | several | - | - | -
4OH_LEVOLE_GLCtex: 4-Hydroxy Levamisole Glucuronide diffusion extracellular to periplasm | 4-Hydroxy Levamisole Glucuronide [extracellular space] <-> 4-Hydroxy Levamisole Glucuronide [periplasm] | several | - | - | -
4OH_LEVOLE_GLCt2pp: Glucuronate transport in via proton symport 4-Hydroxy Levamisole Glucuronide, periplasmatic | 4-Hydroxy Levamisole Glucuronide [periplasm] + proton [periplasm] -> 4-Hydroxy Levamisole Glucuronide [cytosol] + proton [cytosol] | several | - | - | -
4OH_LEVOLEtepp: beta-glucuronidase reaction product export 4-Hydroxy Levamisole (M1), periplasmatic | 4-Hydroxy Levamisole (M1) [cytosol] -> 4-Hydroxy Levamisole (M1) [periplasm] | several | - | - | -
4OH_LEVOLEtex: 4-Hydroxy Levamisole (M1) diffusion extracellular to periplasm | 4-Hydroxy Levamisole (M1) [extracellular space] <-> 4-Hydroxy Levamisole (M1) [periplasm] | several | - | - | -
4OH_METH_GLCtex: 4-Hydroxymethamphetamine Glucuronide diffusion extracellular to periplasm | 4-Hydroxymethamphetamine Glucuronide [extracellular space] <-> 4-Hydroxymethamphetamine Glucuronide [periplasm] | several | - | - | -
4OH_METH_GLCt2pp: Glucuronate transport in via proton symport 4-Hydroxymethamphetamine Glucuronide, periplasmatic | 4-Hydroxymethamphetamine Glucuronide [periplasm] + proton [periplasm] -> 4-Hydroxymethamphetamine Glucuronide [cytosol] + proton [cytosol] | several | - | - | -
4OH_METHtepp: beta-glucuronidase reaction product export 4-Hydroxymethamphetamine, periplasmatic | 4-Hydroxymethamphetamine [cytosol] -> 4-Hydroxymethamphetamine [periplasm] | several | - | - | -
4OH_METHtex: 4-Hydroxymethamphetamine diffusion extracellular to periplasm | 4-Hydroxymethamphetamine [extracellular space] <-> 4-Hydroxymethamphetamine [periplasm] | several | - | - | -
4OH_PROPL_GLCtex: 4-Hydroxypropranolol Glucuronide diffusion extracellular to periplasm | 4-Hydroxypropranolol Glucuronide [extracellular space] <-> 4-Hydroxypropranolol Glucuronide [periplasm] | several | - | - | -
4OH_PROPL_GLCt2pp: Glucuronate transport in via proton symport 4-Hydroxypropranolol Glucuronide, periplasmatic | 4-Hydroxypropranolol Glucuronide [periplasm] + proton [periplasm] -> 4-Hydroxypropranolol Glucuronide [cytosol] + proton [cytosol] | several | - | - | -
4OH_PROPLtepp: beta-glucuronidase reaction product export 4-Hydroxypropanolol, periplasmatic | 4-Hydroxypropanolol [cytosol] -> 4-Hydroxypropanolol [periplasm] | several | - | - | -
4OH_PROPLtex: 4-Hydroxypropanolol diffusion extracellular to periplasm | 4-Hydroxypropanolol [extracellular space] <-> 4-Hydroxypropanolol [periplasm] | several | - | - | -
4OH_TRZ_GLCtex: 4-Hydroxy Triazolam Glucuronide diffusion extracellular to periplasm | 4-Hydroxy Triazolam Glucuronide [extracellular space] <-> 4-Hydroxy Triazolam Glucuronide [periplasm] | several | - | - | -
4OH_TRZ_GLCt2pp: Glucuronate transport in via proton symport 4-Hydroxy Triazolam Glucuronide, periplasmatic | 4-Hydroxy Triazolam Glucuronide [periplasm] + proton [periplasm] -> 4-Hydroxy Triazolam Glucuronide [cytosol] + proton [cytosol] | several | - | - | -
4OH_TRZtepp: beta-glucuronidase reaction product export 4-Hydroxytriazolam, periplasmatic | 4-Hydroxytriazolam [cytosol] -> 4-Hydroxytriazolam [periplasm] | several | - | - | -
4OH_TRZtex: 4-Hydroxytriazolam diffusion extracellular to periplasm | 4-Hydroxytriazolam [extracellular space] <-> 4-Hydroxytriazolam [periplasm] | several | - | - | -
4OH_VCZ_GLCtex: 4-Hydroxyvoriconazole Glucuronide diffusion extracellular to periplasm | 4-Hydroxyvoriconazole Glucuronide [extracellular space] <-> 4-Hydroxyvoriconazole Glucuronide [periplasm] | several | - | - | -
4OH_VCZ_GLCt2pp: Glucuronate transport in via proton symport 4-Hydroxyvoriconazole Glucuronide, periplasmatic | 4-Hydroxyvoriconazole Glucuronide [periplasm] + proton [periplasm] -> 4-Hydroxyvoriconazole Glucuronide [cytosol] + proton [cytosol] | several | - | - | -
4OH_VCZtepp: beta-glucuronidase reaction product export 4-Hydroxyvoriconazole, periplasmatic | 4-Hydroxyvoriconazole [cytosol] -> 4-Hydroxyvoriconazole [periplasm] | several | - | - | -
4OH_VCZtex: 4-Hydroxyvoriconazole diffusion extracellular to periplasm | 4-Hydroxyvoriconazole [extracellular space] <-> 4-Hydroxyvoriconazole [periplasm] | several | - | - | -
5ASAtex: 5-aminosalicylic acid (Mesalamine) diffusion extracellular to periplasm | 5-Aminosalicylic Acid (Mesalamine) [extracellular space] <-> 5-Aminosalicylic Acid (Mesalamine) [periplasm] | several | - | - | -
5ASAppp: 5-aminosalicylic acid permease, periplasmatic | 5-Aminosalicylic Acid (Mesalamine) [periplasm] <-> 5-Aminosalicylic Acid (Mesalamine) [cytosol] | several | - | - | -
5FURAtex: 5-Fluorouracil diffusion extracellular to periplasm | 5-Fluorouracil [extracellular space] <-> 5-Fluorouracil [periplasm] | several | - | - | -
5FURAtpp: 5-Fluorouracil transport via Faciliated Diffusion, periplasmatic | 5-Fluorouracil [periplasm] <-> 5-Fluorouracil [cytosol] | several | - | - | -
5MTHFtex: 5-Methyltetrahydrofolate diffusion extracellular to periplasm | 5-Methyltetrahydrofolate [extracellular space] <-> 5-Methyltetrahydrofolate [periplasm] | several | - | - | -
5OHFVSGLUtex: 5-hydroxy-fluvastatin-glucuronide diffusion extracellular to periplasm | 5-hydroxy-fluvastatin-glucuronide [extracellular space] <-> 5-hydroxy-fluvastatin-glucuronide [periplasm] | several | - | - | -
5OHFVSGLUt2pp: Glucuronate transport in via proton symport 5-hydroxy-fluvastatin-glucuronide, periplasmatic | 5-hydroxy-fluvastatin-glucuronide [periplasm] + proton [periplasm] -> 5-hydroxy-fluvastatin-glucuronide [cytosol] + proton [cytosol] | several | - | - | -
5OHFVStepp: beta-glucuronidase reaction product export 5-hydroxy-fluvastatin, periplasmatic | 5-hydroxy-fluvastatin [cytosol] -> 5-hydroxy-fluvastatin [periplasm] | several | - | - | -
5OHFVStex: 5-hydroxy-fluvastatin diffusion extracellular to periplasm | 5-hydroxy-fluvastatin [extracellular space] <-> 5-hydroxy-fluvastatin [periplasm] | several | - | - | -
5OH_SULFP_GLCtex: 5-Hydroxy-Sulfapyridine-O-Glucuronide diffusion extracellular to periplasm | 5-Hydroxy-Sulfapyridine-O-Glucuronide [extracellular space] <-> 5-Hydroxy-Sulfapyridine-O-Glucuronide [periplasm] | several | - | - | -
5OH_SULFP_GLCt2pp: Glucuronate transport in via proton symport 5-Hydroxy-Sulfapyridine-O-Glucuronide, periplasmatic | 5-Hydroxy-Sulfapyridine-O-Glucuronide [periplasm] + proton [periplasm] -> 5-Hydroxy-Sulfapyridine-O-Glucuronide [cytosol] + proton [cytosol] | several | - | - | -
5OH_SULFPtepp: beta-glucuronidase reaction product export 5-Hydroxy-Sulfapyridine, periplasmatic | 5-Hydroxy-Sulfapyridine [cytosol] -> 5-Hydroxy-Sulfapyridine [periplasm] | several | - | - | -
5OH_SULFPtex: 5-Hydroxy-Sulfapyridine diffusion extracellular to periplasm | 5-Hydroxy-Sulfapyridine [extracellular space] <-> 5-Hydroxy-Sulfapyridine [periplasm] | several | - | - | -
6BHGLZGLCtex: 6-beta-OH-gliclazide-glucuronide diffusion extracellular to periplasm | 6-beta-OH-gliclazide-glucuronide [extracellular space] <-> 6-beta-OH-gliclazide-glucuronide [periplasm] | several | - | - | -
6BHGLZGLCt2pp: Glucuronate transport in via proton symport 6-beta-OH-gliclazide-glucuronide, periplasmatic | 6-beta-OH-gliclazide-glucuronide [periplasm] + proton [periplasm] -> 6-beta-OH-gliclazide-glucuronide [cytosol] + proton [cytosol] | several | - | - | -
6BHGLZtepp: beta-glucuronidase reaction product export 6-beta-OH-gliclazide, periplasmatic | 6-beta-OH-gliclazide [cytosol] -> 6-beta-OH-gliclazide [periplasm] | several | - | - | -
6BHGLZtex: 6-beta-OH-gliclazide diffusion extracellular to periplasm | 6-beta-OH-gliclazide [extracellular space] <-> 6-beta-OH-gliclazide [periplasm] | several | - | - | -
6OHFVSGLUtex: 6-hydroxy-fluvastatin-glucuronide diffusion extracellular to periplasm | 6-hydroxy-fluvastatin-glucuronide [extracellular space] <-> 6-hydroxy-fluvastatin-glucuronide [periplasm] | several | - | - | -
6OHFVSGLUt2pp: Glucuronate transport in via proton symport 6-hydroxy-fluvastatin-glucuronide, periplasmatic | 6-hydroxy-fluvastatin-glucuronide [periplasm] + proton [periplasm] -> 6-hydroxy-fluvastatin-glucuronide [cytosol] + proton [cytosol] | several | - | - | -
6OHFVStepp: beta-glucuronidase reaction product export 6-hydroxy-fluvastatin, periplasmatic | 6-hydroxy-fluvastatin [cytosol] -> 6-hydroxy-fluvastatin [periplasm] | several | - | - | -
6OHFVStex: 6-hydroxy-fluvastatin diffusion extracellular to periplasm | 6-hydroxy-fluvastatin [extracellular space] <-> 6-hydroxy-fluvastatin [periplasm] | several | - | - | -
7A_CZPtex: 7-Aminoclonazepam diffusion extracellular to periplasm | 7-Aminoclonazepam [extracellular space] <-> 7-Aminoclonazepam [periplasm] | several | - | - | -
7BHGLZGLCtex: 7-beta-OH-gliclazide-glucuronide diffusion extracellular to periplasm | 7-beta-OH-gliclazide-glucuronide [extracellular space] <-> 7-beta-OH-gliclazide-glucuronide [periplasm] | several | - | - | -
7BHGLZGLCt2pp: Glucuronate transport in via proton symport (in),7-beta-OH-gliclazide-glucuronide, periplasmatic | 7-beta-OH-gliclazide-glucuronide [periplasm] + proton [periplasm] -> 7-beta-OH-gliclazide-glucuronide [cytosol] + proton [cytosol] | several | - | - | -
7BHGLZtepp: beta-glucuronidase reaction product export,7-beta-OH-gliclazide, periplasmatic | 7-beta-OH-gliclazide [cytosol] -> 7-beta-OH-gliclazide [periplasm] | several | - | - | -
7BHGLZtex: 7-beta-OH-gliclazide diffusion extracellular to periplasm | 7-beta-OH-gliclazide [extracellular space] <-> 7-beta-OH-gliclazide [periplasm] | several | - | - | -
7DHCDCHOLtex: 7-Dehydrochenodeoxycholate diffusion extracellular to periplasm | 7-Dehydrochenodeoxycholate [extracellular space] <-> 7-Dehydrochenodeoxycholate [periplasm] | several | - | - | -
7OCHOLATEtex: 3alpha,12alpha-Dihydroxy-7-oxo-5beta-cholanate diffusion extracellular to periplasm | 3alpha,12alpha-Dihydroxy-7-oxo-5beta-cholanate [extracellular space] <-> 3alpha,12alpha-Dihydroxy-7-oxo-5beta-cholanate [periplasm] | several | - | - | -
BIACt4pp: Bile acid transport, 7-Dehydrocholate, periplasmatic | 3alpha,12alpha-Dihydroxy-7-oxo-5beta-cholanate [periplasm] + proton [periplasm] <-> 3alpha,12alpha-Dihydroxy-7-oxo-5beta-cholanate [cytosol] + proton [cytosol] | several | - | - | -
7OH_EFV_GLCtex: 7-hydroxy-Efavirenz Glucuronide diffusion extracellular to periplasm | 7-hydroxy-Efavirenz Glucuronide [extracellular space] <-> 7-hydroxy-Efavirenz Glucuronide [periplasm] | several | - | - | -
7OH_EFV_GLCt2pp: Glucuronate transport in via proton symport 7-hydroxy-Efavirenz Glucuronide, periplasmatic | 7-hydroxy-Efavirenz Glucuronide [periplasm] + proton [periplasm] -> 7-hydroxy-Efavirenz Glucuronide [cytosol] + proton [cytosol] | several | - | - | -
7OH_EFVtepp: beta-glucuronidase reaction product export 7-hydroxy-Efavirenz, periplasmatic | 7-hydroxy-Efavirenz [cytosol] -> 7-hydroxy-Efavirenz [periplasm] | several | - | - | -
7OH_EFVtex: 7-hydroxy-Efavirenz diffusion extracellular to periplasm | 7-hydroxy-Efavirenz [extracellular space] <-> 7-hydroxy-Efavirenz [periplasm] | several | - | - | -
814DIOH_EFV_GLCtex: 8,14-Dihydroxyefavirenz Glucuronide diffusion extracellular to periplasm | 8,14-Dihydroxyefavirenz Glucuronide [extracellular space] <-> 8,14-Dihydroxyefavirenz Glucuronide [periplasm] | several | - | - | -
814DIOH_EFV_GLCt2pp: Glucuronate transport in via proton symport 8 14-Dihydroxyefavirenz Glucuronide, periplasmatic | 8,14-Dihydroxyefavirenz Glucuronide [periplasm] + proton [periplasm] -> 8,14-Dihydroxyefavirenz Glucuronide [cytosol] + proton [cytosol] | several | - | - | -
814DIOH_EFVtepp: beta-glucuronidase reaction product export 8 14-Dihydroxyefavirenz, periplasmatic | 8,14-Dihydroxyefavirenz [cytosol] -> 8,14-Dihydroxyefavirenz [periplasm] | several | - | - | -
814DIOH_EFVtex: 8,14-Dihydroxyefavirenz diffusion extracellular to periplasm | 8,14-Dihydroxyefavirenz [extracellular space] <-> 8,14-Dihydroxyefavirenz [periplasm] | several | - | - | -
8OH_EFV_GLCtex: 8-hydroxy-Efavirenz Glucuronide diffusion extracellular to periplasm | 8-hydroxy-Efavirenz Glucuronide [extracellular space] <-> 8-hydroxy-Efavirenz Glucuronide [periplasm] | several | - | - | -
8OH_EFV_GLCt2pp: Glucuronate transport in via proton symport 8-hydroxy-Efavirenz Glucuronide, periplasmatic | 8-hydroxy-Efavirenz Glucuronide [periplasm] + proton [periplasm] -> 8-hydroxy-Efavirenz Glucuronide [cytosol] + proton [cytosol] | several | - | - | -
8OH_EFVtepp: beta-glucuronidase reaction product export 8-hydroxy-Efavirenz, periplasmatic | 8-hydroxy-Efavirenz [cytosol] -> 8-hydroxy-Efavirenz [periplasm] | several | - | - | -
8OH_EFVtex: 8-hydroxy-Efavirenz diffusion extracellular to periplasm | 8-hydroxy-Efavirenz [extracellular space] <-> 8-hydroxy-Efavirenz [periplasm] | several | - | - | -
AC5ASAppp: N-Acetyl-5-Aminosalicylic Acid permease, periplasmatic | N-Acetyl-5-Aminosalicylic Acid [cytosol] <-> N-Acetyl-5-Aminosalicylic Acid [periplasm] | several | - | - | -
AC5ASAtex: N-Acetyl-5-Aminosalicylic Acid diffusion extracellular to periplasm | N-Acetyl-5-Aminosalicylic Acid [extracellular space] <-> N-Acetyl-5-Aminosalicylic Acid [periplasm] | several | - | - | -
ACALDtex: acetaldehyde diffusion extracellular to periplasm | Acetaldehyde [extracellular space] <-> Acetaldehyde [periplasm] | several | - | - | -
ACALDtpp: Acetaldehyde Reversible Transport, periplasmatic | Acetaldehyde [periplasm] <-> Acetaldehyde [cytosol] | several | - | - | -
ACGAMtex: N-acetyl-D-glucosamine diffusion extracellular to periplasm | N-acetyl-D-glucosamine [extracellular space] <-> N-acetyl-D-glucosamine [periplasm] | several | - | - | -
ACGAptspp: N-Acetyl-D-glucosamine transport via PEP:Pyr PTS, periplasmatic | N-acetyl-D-glucosamine [periplasm] + Phosphoenolpyruvate [cytosol] -> N-acetyl-D-glucosamine 6-phosphate(2-) [cytosol] + Pyruvate [cytosol] | several | - | - | -
ACISNZDppp: N-Acetylisoniazid permease, periplasmatic | N-Acetylisoniazid [cytosol] <-> N-Acetylisoniazid [periplasm] | several | - | - | -
ACISNZDtex: N-Acetylisoniazid diffusion extracellular to periplasm | N-Acetylisoniazid [extracellular space] <-> N-Acetylisoniazid [periplasm] | several | - | - | -
ACMPGLUtex: Acetaminophen glucuronide diffusion extracellular to periplasm | Acetaminophen glucuronide [extracellular space] <-> Acetaminophen glucuronide [periplasm] | several | - | - | -
ACMPGLUt2pp: Glucuronate transport in via proton symport Acetaminophen glucuronide, periplasmatic | Acetaminophen glucuronide [periplasm] + proton [periplasm] -> Acetaminophen glucuronide [cytosol] + proton [cytosol] | several | - | - | -
ACMP_GLCtex: Acetaminophen Glucuronide diffusion extracellular to periplasm | Acetaminophen Glucuronide [extracellular space] <-> Acetaminophen Glucuronide [periplasm] | several | - | - | -
ACMP_GLCt2pp: Glucuronate transport in via proton symport Acetaminophen Glucuronide, periplasmatic | Acetaminophen Glucuronide [periplasm] + proton [periplasm] -> Acetaminophen Glucuronide [cytosol] + proton [cytosol] | several | - | - | -
ACMPtepp: beta-glucuronidase reaction product export Acetaminophen, periplasmatic | acetaminophen/ paracetamol [cytosol] -> acetaminophen/ paracetamol [periplasm] | several | - | - | -
ACMPtex: acetaminophen/ paracetamol diffusion extracellular to periplasm | acetaminophen/ paracetamol [extracellular space] <-> acetaminophen/ paracetamol [periplasm] | several | - | - | -
AC_AMN_B_GLY_GLCtex: Acetyl 4-Aminobenzoylglycine Glucuronide diffusion extracellular to periplasm | Acetyl 4-Aminobenzoylglycine Glucuronide [extracellular space] <-> Acetyl 4-Aminobenzoylglycine Glucuronide [periplasm] | several | - | - | -
AC_AMN_B_GLY_GLCt2pp: Glucuronate transport in via proton symport Acetyl 4-Aminobenzoylglycine Glucuronide, periplasmatic | Acetyl 4-Aminobenzoylglycine Glucuronide [periplasm] + proton [periplasm] -> Acetyl 4-Aminobenzoylglycine Glucuronide [cytosol] + proton [cytosol] | several | - | - | -
AC_AMN_B_GLYtepp: beta-glucuronidase reaction product export Acetyl 4-Aminobenzoylglycine, periplasmatic | Acetyl 4-Aminobenzoylglycine [cytosol] -> Acetyl 4-Aminobenzoylglycine [periplasm] | several | - | - | -
AC_AMN_B_GLYtex: Acetyl 4-Aminobenzoylglycine diffusion extracellular to periplasm | Acetyl 4-Aminobenzoylglycine [extracellular space] <-> Acetyl 4-Aminobenzoylglycine [periplasm] | several | - | - | -
ACtex: acetate diffusion extracellular to periplasm | Acetate [extracellular space] <-> Acetate [periplasm] | several | - | - | -
ACtrpp: acetate transporter, periplasmatic | Acetate [periplasm] <-> Acetate [cytosol] | several | - | - | -
ADNtex: Adenosine diffusion extracellular to periplasm | Adenosine [extracellular space] <-> Adenosine [periplasm] | several | - | - | -
ADNCNT3tcpp: Adenosine Transport Cnt3, periplasmatic | Adenosine [periplasm] + proton [periplasm] <-> Adenosine [cytosol] + proton [cytosol] | several | - | - | -
ADOCBLtex: Adenosylcobalamin diffusion extracellular to periplasm | Adenosylcobalamin [extracellular space] <-> Adenosylcobalamin [periplasm] | several | - | - | -
ADOCBLabcpp: Adenosylcobalamin transport via ABC system, periplasmatic | Adenosylcobalamin [periplasm] + ATP [cytosol] + Water [cytosol] -> Adenosylcobalamin [cytosol] + ADP [cytosol] + proton [cytosol] + hydrogenphosphate [cytosol] | several | - | - | -
CBLTDepp: Release of B12 by SIMPle Diffusion, periplasmatic | Adenosylcobalamin [cytosol] -> Adenosylcobalamin [periplasm] | several | - | - | -
AKGtex: 2-Oxoglutarate diffusion extracellular to periplasm | 2-Oxoglutarate [extracellular space] <-> 2-Oxoglutarate [periplasm] | several | - | - | -
AKGt2rpp: 2-oxoglutarate reversible transport via symport, periplasmatic | 2-Oxoglutarate [periplasm] + proton [periplasm] <-> 2-Oxoglutarate [cytosol] + proton [cytosol] | several | - | - | -
ALAASPtex: L-alanyl-L-aspartate diffusion extracellular to periplasm | L-alanyl-L-aspartate [extracellular space] <-> L-alanyl-L-aspartate [periplasm] | several | - | - | -
ALAASPabcpp: L-alanyl-L-aspartate transport via ABC system, periplasmatic | L-alanyl-L-aspartate [periplasm] + ATP [cytosol] + Water [cytosol] -> ADP [cytosol] + L-alanyl-L-aspartate [cytosol] + proton [cytosol] + hydrogenphosphate [cytosol] | several | - | - | -
ALAGLNtex: L-alanyl-L-glutamine diffusion extracellular to periplasm | L-alanyl-L-glutamine [extracellular space] <-> L-alanyl-L-glutamine [periplasm] | several | - | - | -